A KEGG organism pathway
Organism: Rhodococcus opacus PD630 (Prokaryotes > Bacteria > Actinomycetota > Rhodococcus) (part 5 of 13)
Derived from the reference map by orthology, which does not show that the pathway is active here.

## Reaction sequence 51
2) alpha-Isopropylmalate => (2R,3S)-3-Isopropylmalate. alpha-Isopropylmalate <=> 2-Isopropylmaleate + H2O (R03968, EC 4.2.1.33). Catalysed by 3-isopropylmalate/(R)-2-methylmalate dehydratase large subunit: Pd630_LPD00126, Pd630_LPD03167, Pd630_LPD07315; 3-isopropylmalate/(R)-2-methylmalate dehydratase small subunit: Pd630_LPD00127, Pd630_LPD03168, Pd630_LPD07316, Pd630_LPD12059. Then: (2R,3S)-3-Isopropylmalate <=> 2-Isopropylmaleate + H2O (R04001, EC 4.2.1.33). Catalysed by 3-isopropylmalate/(R)-2-methylmalate dehydratase large subunit: Pd630_LPD00126, Pd630_LPD03167, Pd630_LPD07315; 3-isopropylmalate/(R)-2-methylmalate dehydratase small subunit: Pd630_LPD00127, Pd630_LPD03168, Pd630_LPD07316, Pd630_LPD12059.
3) (2R,3S)-3-Isopropylmalate <=> 4-Methyl-2-oxopentanoate. (2R,3S)-3-Isopropylmalate + NAD+ <=> (2S)-2-Isopropyl-3-oxosuccinate + NADH + H+ (R04426, EC 1.1.1.85). Catalysed by 3-isopropylmalate dehydrogenase: Pd630_LPD00315, Pd630_LPD03158, Pd630_LPD04403, Pd630_LPD05072. Then: 4-Methyl-2-oxopentanoate + CO2 <=> (2S)-2-Isopropyl-3-oxosuccinate (R01652). Non-enzymatic.

## Reaction sequence 52 (genes listed for only part of it)
1) Nicotine <=> (S)-6-Hydroxynicotine. Nicotine + Acceptor + H2O <=> (S)-6-Hydroxynicotine + Reduced acceptor (R02860, EC 1.5.99.4). Catalysed by nicotine dehydrogenase subunit A: Pd630_LPD07483; nicotine dehydrogenase subunit B: Pd630_LPD07482; nicotine dehydrogenase subunit C: Pd630_LPD07481.
2) (S)-6-Hydroxynicotine <=> 5-(6-Hydroxypyridin-3-yl)-1-methyl-3,4-dihydro-2H-pyrrol-1-ium. (S)-6-Hydroxynicotine + Oxygen <=> 5-(6-Hydroxypyridin-3-yl)-1-methyl-3,4-dihydro-2H-pyrrol-1-ium + Hydrogen peroxide (R13642). Catalysed by (S)-6-hydroxynicotine oxidase: Pd630_LPD07478.
3) New starting compound: (R)-Nicotine <=> (R)-6-Hydroxynicotine. (R)-Nicotine + Acceptor + H2O <=> (R)-6-Hydroxynicotine + Reduced acceptor (R07946, EC 1.5.99.4). Catalysed by nicotine dehydrogenase subunit A: Pd630_LPD07483; nicotine dehydrogenase subunit B: Pd630_LPD07482; nicotine dehydrogenase subunit C: Pd630_LPD07481.
4) (R)-6-Hydroxynicotine <=> 5-(6-Hydroxypyridin-3-yl)-1-methyl-3,4-dihydro-2H-pyrrol-1-ium. Reaction R13644. No gene is listed for this step.
5) 5-(6-Hydroxypyridin-3-yl)-1-methyl-3,4-dihydro-2H-pyrrol-1-ium => 6-Hydroxypseudooxynicotine. 5-(6-Hydroxypyridin-3-yl)-1-methyl-3,4-dihydro-2H-pyrrol-1-ium + H2O <=> 6-Hydroxypseudooxynicotine (R13643). Non-enzymatic.
6) 6-Hydroxypseudooxynicotine <=> 2,6-Dihydroxypseudooxynicotine. 6-Hydroxypseudooxynicotine + Acceptor + H2O <=> 2,6-Dihydroxypseudooxynicotine + Reduced acceptor (R07514, EC 1.5.99.14). Catalysed by 6-hydroxypseudooxynicotine dehydrogenase subunit alpha: Pd630_LPD07476; 6-hydroxypseudooxynicotine dehydrogenase subunit beta: Pd630_LPD07477; 6-hydroxypseudooxynicotine dehydrogenase subunit gamma: Pd630_LPD07471.
7) 2,6-Dihydroxypseudooxynicotine <=> 2,6-Dihydroxypyridine + 4-Methylaminobutyrate. 2,6-Dihydroxypseudooxynicotine + H2O <=> 2,6-Dihydroxypyridine + 4-Methylaminobutyrate (R07515, EC 3.7.1.19). Catalysed by 2,6-dihydroxypseudooxynicotine hydrolase: Pd630_LPD07472.
8) 4-Methylaminobutyrate <=> Succinate semialdehyde. Reaction R10101. No gene is listed for this step.

## Reaction sequence 53
1) D-Glucose 1-phosphate <=> dTDP-glucose. dTTP + D-Glucose 1-phosphate <=> Diphosphate + dTDP-glucose (R02328, EC 2.7.7.24). Catalysed by glucose-1-phosphate thymidylyltransferase: Pd630_LPD00495.
2) dTDP-glucose <=> dTDP-4-oxo-6-deoxy-D-glucose. dTDP-glucose <=> dTDP-4-oxo-6-deoxy-D-glucose + H2O (R06513, EC 4.2.1.46). Catalysed by dTDP-glucose 4,6-dehydratase: Pd630_LPD00496.
3) dTDP-4-oxo-6-deoxy-D-glucose <=> dTDP-4-dehydro-beta-L-rhamnose (R06514, EC 5.1.3.13). Catalysed by dTDP-4-dehydrorhamnose 3,5-epimerase: Pd630_LPD00494, Pd630_LPD02360.
4) dTDP-4-dehydro-beta-L-rhamnose <=> dTDP-L-rhamnose. dTDP-L-rhamnose + NADP+ <=> dTDP-4-dehydro-beta-L-rhamnose + NADPH + H+ (R02777, EC 1.1.1.133). Catalysed by dTDP-4-dehydrorhamnose reductase: Pd630_LPD02970.

## Reaction sequence 54 (genes listed for only part of it)
1) D-Glucose 1-phosphate <=> UDP-glucose. Reaction R00289 (Pd630_LPD02233), as in step 3 of reaction sequence 46.
2) UDP-glucose <=> Amylose. UDP-glucose + Amylose <=> UDP + Amylose (R00292, EC 2.4.1.11). Catalysed by glycogen synthase: Pd630_LPD03124.
3) From the substrate of step 1: D-Glucose 1-phosphate <=> ADP-glucose. ATP + D-Glucose 1-phosphate <=> Diphosphate + ADP-glucose (R00948, EC 2.7.7.27). Catalysed by glucose-1-phosphate adenylyltransferase: Pd630_LPD02612.
4) ADP-glucose <=> Amylose. Reaction R02421. No gene is listed for this step.
5) Amylose <=> Starch (R02110, EC 2.4.1.18). Catalysed by 1,4-alpha-glucan branching enzyme: Pd630_LPD05573; 1,4-alpha-glucan branching enzyme: Pd630_LPD03125.

## Reaction sequence 55
1) Octanoyl-[acp] <=> [Lipoyl-carrier protein E2]-N6-octanoyl-L-lysine. Octanoyl-[acp] + Lipoyl-carrier protein E2 <=> [Lipoyl-carrier protein E2]-N6-octanoyl-L-lysine + Acyl-carrier protein (R12427, EC 2.3.1.181). Catalysed by lipoyl(octanoyl) transferase: Pd630_LPD05250.
2) [Lipoyl-carrier protein E2]-N6-octanoyl-L-lysine <=> Enzyme N6-(dihydrolipoyl)lysine. [Lipoyl-carrier protein E2]-N6-octanoyl-L-lysine + [Fe-S] cluster scaffold protein carrying a [4Fe-4S]2+ cluster + 2 S-Adenosyl-L-methionine + 2 Reduced [2Fe-2S] ferredoxin + 8 H+ <=> Enzyme N6-(dihydrolipoyl)lysine + [Fe-S] cluster scaffold protein + 2 Hydrogen sulfide + 4 Fe2+ + 2 L-Methionine + 2 5'-Deoxyadenosine + 2 Oxidized [2Fe-2S] ferredoxin (R12423, EC 2.8.1.8). Catalysed by lipoyl synthase: Pd630_LPD01803, Pd630_LPD05251, Pd630_LPD07162.
3) From the substrate of step 1: Octanoyl-[acp] <=> [Glycine cleavage system H]-N6-octanoyl-L-lysine. Octanoyl-[acp] + Glycine cleavage system H <=> [Glycine cleavage system H]-N6-octanoyl-L-lysine + Acyl-carrier protein (R12428, EC 2.3.1.181). Catalysed by lipoyl(octanoyl) transferase: Pd630_LPD05250.
4) [Glycine cleavage system H]-N6-octanoyl-L-lysine <=> Dihydrolipoylprotein. [Glycine cleavage system H]-N6-octanoyl-L-lysine + [Fe-S] cluster scaffold protein carrying a [4Fe-4S]2+ cluster + 2 S-Adenosyl-L-methionine + 2 Reduced [2Fe-2S] ferredoxin + 8 H+ <=> Dihydrolipoylprotein + [Fe-S] cluster scaffold protein + 2 Hydrogen sulfide + 4 Fe2+ + 2 L-Methionine + 2 5'-Deoxyadenosine + 2 Oxidized [2Fe-2S] ferredoxin (R12424, EC 2.8.1.8). Catalysed by lipoyl synthase: Pd630_LPD01803, Pd630_LPD05251, Pd630_LPD07162.

## Reaction sequence 56
1) L-Ornithine <=> L-Glutamate 5-semialdehyde. L-Ornithine + 2-Oxoglutarate <=> L-Glutamate 5-semialdehyde + L-Glutamate (R00667, EC 2.6.1.13). Catalysed by ornithine--oxo-acid transaminase: Pd630_LPD02819.
2) L-Glutamate 5-semialdehyde <=> (S)-1-Pyrroline-5-carboxylate. L-Glutamate 5-semialdehyde <=> (S)-1-Pyrroline-5-carboxylate + H2O (R03314). Non-enzymatic.
3) (S)-1-Pyrroline-5-carboxylate <=> L-Proline. L-Proline + NAD+ <=> (S)-1-Pyrroline-5-carboxylate + NADH + H+ (R01248, EC 1.5.1.2). Catalysed by pyrroline-5-carboxylate reductase: Pd630_LPD06237. Alternatively: L-Proline + NADP+ <=> (S)-1-Pyrroline-5-carboxylate + NADPH + H+ (R01251, EC 1.5.1.2). Catalysed by pyrroline-5-carboxylate reductase: Pd630_LPD06237.
4) L-Proline <=> (S)-1-Pyrroline-5-carboxylate. L-Proline + Quinone <=> (S)-1-Pyrroline-5-carboxylate + Hydroquinone (R01253, EC 1.5.5.2). Catalysed by proline dehydrogenase: Pd630_LPD02586, Pd630_LPD04430.

## Reaction sequence 57
1) GMP <=> Guanosine. GMP + H2O <=> Guanosine + Orthophosphate (R01227, EC 3.1.3.5). Catalysed by 5'-nucleotidase: Pd630_LPD00525; 5'-nucleotidase: Pd630_LPD06415.
2) Guanosine <=> Guanine. Guanosine + Orthophosphate <=> Guanine + alpha-D-Ribose 1-phosphate (R02147, EC 2.4.2.1). Catalysed by purine-nucleoside phosphorylase: Pd630_LPD02913; purine-nucleoside/S-methyl-5'-thioadenosine phosphorylase / adenosine deaminase: Pd630_LPD05179.
3) Guanine <=> Xanthine. Guanine + H2O <=> Xanthine + Ammonia (R01676, EC 3.5.4.3). Catalysed by guanine deaminase: Pd630_LPD00160.
4) Xanthine <=> Urate. Reaction R02103 (Pd630_LPD04141, Pd630_LPD07365, Pd630_LPD04140, Pd630_LPD07364, Pd630_LPD04139, Pd630_LPD07363), as in step 1 of reaction sequence 25.

## Reaction sequence 58
1) 3-Phospho-D-glycerate <=> 3-Phosphonooxypyruvate. 3-Phospho-D-glycerate + NAD+ <=> 3-Phosphonooxypyruvate + NADH + H+ (R01513, EC 1.1.1.95). Catalysed by D-3-phosphoglycerate dehydrogenase / 2-oxoglutarate reductase: Pd630_LPD01848, Pd630_LPD01859, Pd630_LPD03157, Pd630_LPD13120.
2) 3-Phosphonooxypyruvate <=> O-Phospho-L-serine. O-Phospho-L-serine + 2-Oxoglutarate <=> 3-Phosphonooxypyruvate + L-Glutamate (R04173, EC 2.6.1.52). Catalysed by phosphoserine aminotransferase: Pd630_LPD01509.
3) O-Phospho-L-serine <=> L-Serine. O-Phospho-L-serine + H2O <=> L-Serine + Orthophosphate (R00582, EC 3.1.3.3). Catalysed by phosphoserine phosphatase: Pd630_LPD03113.

## Reaction sequence 59
1) L-Glutamate <=> L-Glutamyl 5-phosphate. ATP + L-Glutamate <=> ADP + L-Glutamyl 5-phosphate (R00239, EC 2.7.2.11). Catalysed by glutamate 5-kinase: Pd630_LPD05417.
2) L-Glutamyl 5-phosphate <=> L-Glutamate 5-semialdehyde. L-Glutamate 5-semialdehyde + Orthophosphate + NADP+ <=> L-Glutamyl 5-phosphate + NADPH + H+ (R03313, EC 1.2.1.41). Catalysed by glutamate-5-semialdehyde dehydrogenase: Pd630_LPD05404.
3) L-Glutamate 5-semialdehyde <=> (S)-1-Pyrroline-5-carboxylate. L-Glutamate 5-semialdehyde <=> (S)-1-Pyrroline-5-carboxylate + H2O (R03314). Non-enzymatic.
4) (S)-1-Pyrroline-5-carboxylate <=> L-Proline. Reaction R01251 (Pd630_LPD06237), as in step 3 of reaction sequence 56.

## Reaction sequence 60
1) Triacylglycerol <=> 1,2-Diacyl-sn-glycerol. Triacylglycerol + H2O <=> 1,2-Diacyl-sn-glycerol + Fatty acid (R02250, EC 3.1.1.3). Catalysed by triacylglycerol lipase: Pd630_LPD06556.
2) 1,2-Diacyl-sn-glycerol <=> 1-Acylglycerol. 1,2-Diacyl-sn-glycerol + H2O <=> 1-Acylglycerol + Fatty acid (R02687, EC 3.1.1.3). Catalysed by triacylglycerol lipase: Pd630_LPD06556.
3) 1-Acylglycerol <=> Glycerol. 1-Acylglycerol + H2O <=> Glycerol + Fatty acid (R01351, EC 3.1.1.23). Catalysed by acylglycerol lipase: Pd630_LPD06552.

## Reaction sequence 61
1) Propanoyl-CoA <=> (S)-Methylmalonyl-CoA. ATP + Propanoyl-CoA + HCO3- <=> ADP + Orthophosphate + (S)-Methylmalonyl-CoA (R01859, EC 6.4.1.3). Catalysed by acetyl-CoA/propionyl-CoA/long-chain acyl-CoA carboxylase, biotin carboxylase, biotin carboxyl carrier protein: Pd630_LPD00081, Pd630_LPD02942, Pd630_LPD07106, Pd630_LPD17024; acetyl-CoA/propionyl-CoA carboxylase carboxyl transferase subunit: Pd630_LPD05303; propionyl-CoA/long-chain acyl-CoA carboxylase carboxyl transferase subunit: Pd630_LPD00083, Pd630_LPD02955; acyl-CoA carboxylase epsilon subunit: Pd630_LPD02954.
2) (S)-Methylmalonyl-CoA <=> (R)-Methylmalonyl-CoA. (R)-Methylmalonyl-CoA <=> (S)-Methylmalonyl-CoA (R02765, EC 5.1.99.1). Catalysed by methylmalonyl-CoA/ethylmalonyl-CoA epimerase: Pd630_LPD05583.
3) (R)-Methylmalonyl-CoA <=> Succinyl-CoA (R00833, EC 5.4.99.2). Catalysed by methylmalonyl-CoA mutase: Pd630_LPD03979, Pd630_LPD03980.

## Reaction sequence 62
1) Toluene <=> Benzyl alcohol. Benzyl alcohol + 2 Oxidized ferredoxin + H2O <=> Toluene + Oxygen + 2 Reduced ferredoxin + 2 H+ (R02550, EC 1.14.13.-). Catalysed by toluene monooxygenase system protein B: Pd630_LPD03571; toluene monooxygenase system ferredoxin subunit: Pd630_LPD03570; toluene monooxygenase system protein E: Pd630_LPD03568; toluene monooxygenase electron transfer component: Pd630_LPD03567.
2) Benzyl alcohol <=> Benzaldehyde. Benzyl alcohol + NAD+ <=> Benzaldehyde + NADH + H+ (R01763, EC 1.1.1.90). Catalysed by aryl-alcohol dehydrogenase: Pd630_LPD01382, Pd630_LPD06953, Pd630_LPD07543.
3) Benzaldehyde <=> Benzoate. Benzaldehyde + NAD+ + H2O <=> Benzoate + NADH + H+ (R01419, EC 1.2.1.28). Catalysed by benzaldehyde dehydrogenase (NAD): Pd630_LPD06893.

## Reaction sequence 63
1) Pyruvate + Thiamin diphosphate => 2-(alpha-Hydroxyethyl)thiamine diphosphate. Pyruvate + Thiamin diphosphate <=> 2-(alpha-Hydroxyethyl)thiamine diphosphate + CO2 (R00014, EC 1.2.4.1, 2.2.1.6). Catalysed by pyruvate dehydrogenase E1 component: Pd630_LPD05298, Pd630_LPD06794, Pd630_LPD07564; acetolactate synthase I/II/III large subunit: Pd630_LPD00207, Pd630_LPD00370, Pd630_LPD01005, Pd630_LPD01014, Pd630_LPD02328, Pd630_LPD03152, Pd630_LPD05360, Pd630_LPD12030; acetolactate synthase I/III small subunit: Pd630_LPD03153.
2) 2-(alpha-Hydroxyethyl)thiamine diphosphate + Enzyme N6-(lipoyl)lysine <=> [Dihydrolipoyllysine-residue acetyltransferase] S-acetyldihydrolipoyllysine + Thiamin diphosphate (R03270, EC 1.2.4.1). Catalysed by pyruvate dehydrogenase E1 component: Pd630_LPD05298, Pd630_LPD06794, Pd630_LPD07564.
3) [Dihydrolipoyllysine-residue acetyltransferase] S-acetyldihydrolipoyllysine => Acetyl-CoA + Enzyme N6-(dihydrolipoyl)lysine. Acetyl-CoA + Enzyme N6-(dihydrolipoyl)lysine <=> CoA + [Dihydrolipoyllysine-residue acetyltransferase] S-acetyldihydrolipoyllysine (R02569, EC 2.3.1.12). Catalysed by pyruvate dehydrogenase E2 component (dihydrolipoyllysine-residue acetyltransferase): Pd630_LPD01805, Pd630_LPD05248.
* Alternative to steps 1-3: Pyruvate <=> Acetyl-CoA. Pyruvate + CoA + NAD+ <=> Acetyl-CoA + CO2 + NADH + H+ (R00209, EC 1.2.1.104). Catalysed by pyruvate dehydrogenase E1 component: Pd630_LPD05298, Pd630_LPD06794, Pd630_LPD07564; dihydrolipoyl dehydrogenase: Pd630_LPD01804, Pd630_LPD06320, Pd630_LPD07161, Pd630_LPD07578, Pd630_LPD07696, Pd630_LPD16176; pyruvate dehydrogenase E2 component (dihydrolipoyllysine-residue acetyltransferase): Pd630_LPD01805, Pd630_LPD05248. Alternatively: 2 Reduced ferredoxin + Acetyl-CoA + CO2 + 2 H+ <=> 2 Oxidized ferredoxin + Pyruvate + CoA (R01196, EC 1.2.7.11). Catalysed by 2-oxoglutarate/2-oxoacid ferredoxin oxidoreductase subunit alpha: Pd630_LPD06586; 2-oxoglutarate/2-oxoacid ferredoxin oxidoreductase subunit beta: Pd630_LPD06585.
4) Enzyme N6-(dihydrolipoyl)lysine <=> Enzyme N6-(lipoyl)lysine. Reaction R07618 (Pd630_LPD01804, Pd630_LPD06320, Pd630_LPD07161, Pd630_LPD07578, Pd630_LPD07696, Pd630_LPD16176), as in step 6 of reaction sequence 3.

## Reaction sequence 64
1) Phosphatidate <=> CDP-diacylglycerol. CTP + Phosphatidate <=> Diphosphate + CDP-diacylglycerol (R01799, EC 2.7.7.41). Catalysed by phosphatidate cytidylyltransferase: Pd630_LPD03239.
2) CDP-diacylglycerol <=> Phosphatidylserine. CDP-diacylglycerol + L-Serine <=> CMP + Phosphatidylserine (R01800, EC 2.7.8.8). Catalysed by CDP-diacylglycerol---serine O-phosphatidyltransferase: Pd630_LPD06342.
3) Phosphatidylserine <=> Phosphatidylethanolamine. Phosphatidylserine <=> Phosphatidylethanolamine + CO2 (R02055, EC 4.1.1.65). Catalysed by phosphatidylserine decarboxylase: Pd630_LPD06341.

## Reaction sequence 65
1) D-Fructose 6-phosphate <=> D-Mannose 6-phosphate. D-Mannose 6-phosphate <=> D-Fructose 6-phosphate (R00772, EC 5.3.1.8). Catalysed by mannose-6-phosphate isomerase: Pd630_LPD02982.
2) D-Mannose 6-phosphate <=> D-Mannose 1-phosphate (R01818, EC 5.4.2.8). Catalysed by phosphomannomutase: Pd630_LPD02912, Pd630_LPD02980.
3) D-Mannose 1-phosphate <=> GDP-mannose. GTP + D-Mannose 1-phosphate <=> Diphosphate + GDP-mannose (R00885, EC 2.7.7.13). Catalysed by mannose-1-phosphate guanylyltransferase: Pd630_LPD02972.

## Reaction sequence 66
1) L-Glutamate <=> gamma-L-Glutamyl-L-cysteine. ATP + L-Glutamate + L-Cysteine <=> ADP + Orthophosphate + gamma-L-Glutamyl-L-cysteine (R00894, EC 6.3.2.2). Catalysed by glutamate---cysteine ligase: Pd630_LPD02315, Pd630_LPD03578; glutamate---cysteine ligase / carboxylate-amine ligase: Pd630_LPD00639, Pd630_LPD05390, Pd630_LPD06355, Pd630_LPD09115.
2) gamma-L-Glutamyl-L-cysteine <=> Glutathione. ATP + gamma-L-Glutamyl-L-cysteine + Glycine <=> ADP + Orthophosphate + Glutathione (R00497, EC 6.3.2.3). Catalysed by glutathione synthase: Pd630_LPD03565, Pd630_LPD03594.

## Reaction sequence 67
1) Acetyl-CoA <=> Acetyl phosphate. Acetyl-CoA + Orthophosphate <=> CoA + Acetyl phosphate (R00230, EC 2.3.1.8). Catalysed by phosphotransacetylase: Pd630_LPD07950; phosphate acetyltransferase: Pd630_LPD06379.
2) Acetyl phosphate <=> Acetate. ATP + Acetate <=> ADP + Acetyl phosphate (R00315, EC 2.7.2.1). Catalysed by acetate kinase: Pd630_LPD06378.

## Reaction sequence 68 (genes listed for only part of it)
1) Acetyl-CoA <=> Malonyl-CoA. Reaction R00742 (Pd630_LPD03007, Pd630_LPD00081, Pd630_LPD02942, Pd630_LPD07106, Pd630_LPD17024, Pd630_LPD05303), as in step 1 of reaction sequence 4.
2) Malonyl-CoA + Acyl-carrier protein <=> Malonyl-[acyl-carrier protein]. Reaction R01626 (Pd630_LPD05300, Pd630_LPD05549), as in step 2 of reaction sequence 4.
3) Long-chain acyl-CoA + Malonyl-[acyl-carrier protein] => Long-chain 3-oxoacyl-[acyl-carrier protein]. Reaction R13257 (Pd630_LPD01731), as in step 3 of reaction sequence 4.
4) From the product of step 2: Long-chain acyl-[acyl-carrier protein] + Malonyl-[acyl-carrier protein] => Long-chain 3-oxoacyl-[acyl-carrier protein]. Reaction R13258 (Pd630_LPD05302, Pd630_LPD05661), as in step 4 of reaction sequence 4.
5) Long-chain 3-oxoacyl-[acyl-carrier protein] => Long-chain (3R)-3-hydroxyacyl-[acyl-carrier protein]. Reaction R13259 (Pd630_LPD03963, Pd630_LPD11070), as in step 5 of reaction sequence 4.
6) Long-chain (3R)-3-hydroxyacyl-[acyl-carrier protein] => Long-chain trans-2-enoyl-[acyl-carrier protein]. Reaction R13260 (Pd630_LPD06155, Pd630_LPD06154), as in step 6 of reaction sequence 4.
7) Long-chain trans-2-enoyl-[acyl-carrier protein] => Long-chain acyl-[acyl-carrier protein]. Reaction R13261 (Pd630_LPD03964), as in step 7 of reaction sequence 4.
8) From the product of step 2: Very-long-chain acyl-[acyl-carrier protein] + Malonyl-[acyl-carrier protein] => Very-long-chain 3-oxoacyl-[acyl-carrier protein]. Reaction R13262 (Pd630_LPD05302, Pd630_LPD05661), as in step 8 of reaction sequence 4.
9) Very-long-chain 3-oxoacyl-[acyl-carrier protein] => Very-long-chain (3R)-3-hydroxyacyl-[acyl-carrier protein]. Reaction R13263 (Pd630_LPD03963, Pd630_LPD11070), as in step 9 of reaction sequence 4.
10) Very-long-chain (3R)-3-hydroxyacyl-[acyl-carrier protein] => Very-long-chain trans-2-enoyl-[acyl-carrier protein]. Reaction R13264 (Pd630_LPD06155, Pd630_LPD06154), as in step 10 of reaction sequence 4.
11) Very-long-chain trans-2-enoyl-[acyl-carrier protein] => Very-long-chain acyl-[acyl-carrier protein]. Reaction R13265 (Pd630_LPD03964), as in step 11 of reaction sequence 4.
12) From the product of step 2: Ultra-long-chain mono-unsaturated acyl-[acyl-carrier protein] + Malonyl-[acyl-carrier protein] <=> Ultra-long-chain mono-unsaturated 3-oxo-fatty acyl-[acyl-carrier protein]. Reaction R13266 (Pd630_LPD05302, Pd630_LPD05661), as in step 12 of reaction sequence 4.
13) Ultra-long-chain mono-unsaturated 3-oxo-fatty acyl-[acyl-carrier protein] <=> Ultra-long-chain mono-unsaturated (3R)-3-hydroxyacyl-[acyl-carrier protein]. Reaction R13267 (Pd630_LPD03963, Pd630_LPD11070), as in step 13 of reaction sequence 4.
14) Ultra-long-chain mono-unsaturated (3R)-3-hydroxyacyl-[acyl-carrier protein] <=> Ultra-long-chain mono-unsaturated trans-2-enoyl-[acyl-carrier protein]. Reaction R13268 (Pd630_LPD06155, Pd630_LPD06154), as in step 14 of reaction sequence 4.
15) Ultra-long-chain mono-unsaturated trans-2-enoyl-[acyl-carrier protein] <=> Ultra-long-chain mono-unsaturated acyl-[acyl-carrier protein]. Reaction R13269 (Pd630_LPD03964), as in step 15 of reaction sequence 4.
16) From the product of step 2: Ultra-long-chain di-unsaturated acyl-[acyl-carrier protein] + Malonyl-[acyl-carrier protein] <=> Ultra-long-chain di-unsaturated 3-oxo-fatty acyl-[acyl-carrier protein]. Reaction R13270. No gene is listed for this step.
17) Ultra-long-chain di-unsaturated 3-oxo-fatty acyl-[acyl-carrier protein] <=> Ultra-long-chain di-unsaturated (3R)-3-hydroxyacyl-[acyl-carrier protein]. Ultra-long-chain di-unsaturated (3R)-3-hydroxyacyl-[acyl-carrier protein] + NADP+ <=> Ultra-long-chain di-unsaturated 3-oxo-fatty acyl-[acyl-carrier protein] + NADPH + H+ (R13271, EC 1.1.1.-). Catalysed by meromycolic acid 3-oxoacyl-[acyl-carrier protein] reductase: Pd630_LPD03963, Pd630_LPD11070.
18) Ultra-long-chain di-unsaturated (3R)-3-hydroxyacyl-[acyl-carrier protein] <=> Ultra-long-chain di-unsaturated trans-2-enoyl-[acyl-carrier protein]. Ultra-long-chain di-unsaturated (3R)-3-hydroxyacyl-[acyl-carrier protein] <=> Ultra-long-chain di-unsaturated trans-2-enoyl-[acyl-carrier protein] + H2O (R13272, EC 4.2.1.-). Catalysed by meromycolic acid (3R)-3-hydroxyacyl-[acyl-carrier protein] dehydratase HadB: Pd630_LPD06154.
19) Ultra-long-chain di-unsaturated trans-2-enoyl-[acyl-carrier protein] <=> Ultra-long-chain di-unsaturated acyl-[acyl-carrier protein]. Ultra-long-chain di-unsaturated acyl-[acyl-carrier protein] + NAD+ <=> Ultra-long-chain di-unsaturated trans-2-enoyl-[acyl-carrier protein] + NADH + H+ (R13273, EC 1.3.1.118). Catalysed by meromycolic acid enoyl-[acyl-carrier protein] reductase: Pd630_LPD03964.

## Reaction sequence 69 (genes listed for only part of it)
1) Acetyl-CoA <=> Pyruvate. Reaction R01196 (Pd630_LPD06586, Pd630_LPD06585), as in the alternative to steps 1-3 of reaction sequence 63.
2) Pyruvate <=> Phosphoenolpyruvate. ATP + Pyruvate + H2O <=> AMP + Phosphoenolpyruvate + Orthophosphate (R00199, EC 2.7.9.2). Catalysed by pyruvate, water dikinase: Pd630_LPD02425.
3) Phosphoenolpyruvate <=> Oxaloacetate. Orthophosphate + Oxaloacetate <=> H2O + Phosphoenolpyruvate + CO2 (R00345, EC 4.1.1.31). Catalysed by phosphoenolpyruvate carboxylase: Pd630_LPD03928, Pd630_LPD14015.
* Alternative to steps 2-3: Pyruvate <=> Oxaloacetate. ATP + Pyruvate + HCO3- <=> ADP + Orthophosphate + Oxaloacetate (R00344, EC 6.4.1.1). Catalysed by pyruvate carboxylase: Pd630_LPD03187.
4) Oxaloacetate <=> (S)-Malate. Reaction R00342 (Pd630_LPD02895), as in step 10 of reaction sequence 3.
5) (S)-Malate <=> Fumarate. Reaction R01082 (Pd630_LPD02529, Pd630_LPD02491), as in step 9 of reaction sequence 3.
6) Fumarate <=> Succinate. Reaction R02164 (Pd630_LPD02897, Pd630_LPD05143, Pd630_LPD02896, Pd630_LPD05142, Pd630_LPD02899, Pd630_LPD02898), as in step 8 of reaction sequence 3.
7) Succinate <=> Succinyl-CoA. Reaction R00405 (Pd630_LPD02173, Pd630_LPD02172), as in step 7 of reaction sequence 3.
8) Succinyl-CoA <=> 2-Oxoglutarate. Reaction R01197 (Pd630_LPD06586, Pd630_LPD06585), as in the alternative to steps 4-5 of reaction sequence 3.
9) 2-Oxoglutarate <=> Isocitrate. Reaction R00267 (Pd630_LPD02889, Pd630_LPD04838), as in step 3 of reaction sequence 3.
10) Isocitrate <=> cis-Aconitate. Reaction R01900 (Pd630_LPD03957, Pd630_LPD06597), as in step 2 of reaction sequence 3.
11) cis-Aconitate <=> Citrate. Reaction R01325 (Pd630_LPD03957, Pd630_LPD06597), as in step 2 of reaction sequence 3.
12) Citrate <=> (3S)-Citryl-CoA. Reaction R01322. No gene is listed for this step.
13) (3S)-Citryl-CoA <=> Oxaloacetate + Acetyl-CoA. Reaction R00354. No gene is listed for this step.

## Reaction sequence 70 (genes listed for only part of it)
1) GTP <=> Formamidopyrimidine nucleoside triphosphate. GTP + H2O <=> Formamidopyrimidine nucleoside triphosphate (R00428, EC 3.5.4.16). Catalysed by GTP cyclohydrolase IA: Pd630_LPD00859.
2) Formamidopyrimidine nucleoside triphosphate <=> 2,5-Diaminopyrimidine nucleoside triphosphate. Formamidopyrimidine nucleoside triphosphate + H2O <=> 2,5-Diaminopyrimidine nucleoside triphosphate + Formate (R05046, EC 3.5.4.16). Catalysed by GTP cyclohydrolase IA: Pd630_LPD00859.
3) 2,5-Diaminopyrimidine nucleoside triphosphate <=> 2,5-Diamino-6-(5'-triphosphoryl-3',4'-trihydroxy-2'-oxopentyl)-amino-4-oxopyrimidine (R05048, EC 3.5.4.16). Catalysed by GTP cyclohydrolase IA: Pd630_LPD00859.
4) 2,5-Diamino-6-(5'-triphosphoryl-3',4'-trihydroxy-2'-oxopentyl)-amino-4-oxopyrimidine <=> 7,8-Dihydroneopterin 3'-triphosphate. 7,8-Dihydroneopterin 3'-triphosphate + H2O <=> 2,5-Diamino-6-(5'-triphosphoryl-3',4'-trihydroxy-2'-oxopentyl)-amino-4-oxopyrimidine (R04639, EC 3.5.4.16). Catalysed by GTP cyclohydrolase IA: Pd630_LPD00859.
5) 7,8-Dihydroneopterin 3'-triphosphate <=> Dihydroneopterin phosphate. Reaction R04638. No gene is listed for this step.
6) Dihydroneopterin phosphate <=> 7,8-Dihydroneopterin. Reaction R04621. No gene is listed for this step.
7) 7,8-Dihydroneopterin <=> 6-(Hydroxymethyl)-7,8-dihydropterin. 7,8-Dihydroneopterin <=> Glycolaldehyde + 6-(Hydroxymethyl)-7,8-dihydropterin (R03504, EC 4.1.2.25). Catalysed by 7,8-dihydroneopterin aldolase/epimerase/oxygenase: Pd630_LPD00861.
8) 6-(Hydroxymethyl)-7,8-dihydropterin <=> 6-Hydroxymethyl-7,8-dihydropterin diphosphate. ATP + 6-(Hydroxymethyl)-7,8-dihydropterin <=> AMP + 6-Hydroxymethyl-7,8-dihydropterin diphosphate (R03503, EC 2.7.6.3). Catalysed by 2-amino-4-hydroxy-6-hydroxymethyldihydropteridine diphosphokinase: Pd630_LPD00862.
9) From the product of step 7: 6-(Hydroxymethyl)-7,8-dihydropterin <=> Dihydropteroate. 6-(Hydroxymethyl)-7,8-dihydropterin + 4-Aminobenzoate <=> Dihydropteroate + H2O (R03066, EC 2.5.1.15). Catalysed by dihydropteroate synthase: Pd630_LPD00860, Pd630_LPD02605, Pd630_LPD05986.
10) From the product of step 8: 6-Hydroxymethyl-7,8-dihydropterin diphosphate <=> Dihydropteroate. 6-Hydroxymethyl-7,8-dihydropterin diphosphate + 4-Aminobenzoate <=> Diphosphate + Dihydropteroate (R03067, EC 2.5.1.15). Catalysed by dihydropteroate synthase: Pd630_LPD00860, Pd630_LPD02605, Pd630_LPD05986.
11) Dihydropteroate <=> Dihydrofolate. ATP + Dihydropteroate + L-Glutamate <=> ADP + Orthophosphate + Dihydrofolate (R02237, EC 6.3.2.12, 6.3.2.17). Catalysed by dihydrofolate synthase / folylpolyglutamate synthase: Pd630_LPD05427.
12) Dihydrofolate <=> Tetrahydrofolate. Tetrahydrofolate + NAD+ <=> Dihydrofolate + NADH + H+ (R00936, EC 1.5.1.3). Catalysed by dihydrofolate reductase: Pd630_LPD06431. Alternatively: Tetrahydrofolate + NADP+ <=> Dihydrofolate + NADPH + H+ (R00939, EC 1.5.1.3). Catalysed by dihydrofolate reductase: Pd630_LPD06431.

## Reaction sequence 71 (genes listed for only part of it)
1) L-Glutamate <=> L-Glutamyl-tRNA(Glu). tRNA(Glu) + L-Glutamate + ATP <=> L-Glutamyl-tRNA(Glu) + Diphosphate + AMP (R05578, EC 6.1.1.17). Catalysed by glutamyl-tRNA synthetase: Pd630_LPD00578, Pd630_LPD03161.
2) L-Glutamyl-tRNA(Glu) <=> (S)-4-Amino-5-oxopentanoate. Reaction R04109 (Pd630_LPD06229, Pd630_LPD06230), as in step 1 of reaction sequence 14.
3) (S)-4-Amino-5-oxopentanoate <=> 5-Aminolevulinate. Reaction R02272 (Pd630_LPD02345, Pd630_LPD06212), as in step 2 of reaction sequence 14.
4) 5-Aminolevulinate <=> Porphobilinogen. Reaction R00036 (Pd630_LPD06226), as in step 3 of reaction sequence 14.
5) Porphobilinogen <=> Hydroxymethylbilane. Reaction R00084 (Pd630_LPD06228), as in step 4 of reaction sequence 14.
6) Hydroxymethylbilane <=> Uroporphyrinogen III. Reaction R03165 (Pd630_LPD02572, Pd630_LPD03034, Pd630_LPD06227), as in step 5 of reaction sequence 14.
7) Uroporphyrinogen III <=> Coproporphyrinogen III. Reaction R03197 (Pd630_LPD03483), as in step 6 of reaction sequence 14.
8) Coproporphyrinogen III <=> Protoporphyrinogen IX. Reaction R03220 or R06895. No gene is listed for this step.
9) Protoporphyrinogen IX <=> Protoporphyrin. Protoporphyrinogen IX + 3 Oxygen <=> Protoporphyrin + 3 Hydrogen peroxide (R03222, EC 1.3.3.4). Catalysed by protoporphyrinogen/coproporphyrinogen III oxidase: Pd630_LPD03484.

The pathway described above: Metabolic pathways - Rhodococcus opacus PD630
KEGG pathway roa01100
